Pathway: Tyrosine metabolism - Synechocystis sp. IPPAS B-1465
KEGG pathway syo00350
Organism: Synechocystis sp. IPPAS B-1465 (Prokaryotes > Bacteria > Cyanobacteriota > Synechocystis)
Derived from the reference map by orthology, which does not show that the pathway is active here.
Class: Metabolism > Amino acid metabolism

Reactions
- L-Tyrosine <=> 3-(4-Hydroxyphenyl)pyruvate. L-Tyrosine + 2-Oxoglutarate <=> 3-(4-Hydroxyphenyl)pyruvate + L-Glutamate (R00734, EC 2.6.1.1, 2.6.1.9). Catalysed by aspartate aminotransferase: C7I86_12010; histidinol-phosphate aminotransferase: hisC (C7I86_06655).
- 3-(4-Hydroxyphenyl)pyruvate => Homogentisate. 3-(4-Hydroxyphenyl)pyruvate + Oxygen <=> Homogentisate + CO2 (R02521, EC 1.13.11.27). Catalysed by 4-hydroxyphenylpyruvate dioxygenase: hppD (C7I86_13610).
- Succinate semialdehyde => Succinate. Succinate semialdehyde + NAD+ + H2O <=> Succinate + NADH + H+ (R00713, EC 1.2.1.16). Catalysed by succinate-semialdehyde dehydrogenase / glutarate-semialdehyde dehydrogenase: C7I86_11100.
- Succinate semialdehyde => Succinate. Succinate semialdehyde + NADP+ + H2O <=> Succinate + NADPH + H+ (R00714, EC 1.2.1.16, 1.2.1.79). Catalysed by succinate-semialdehyde dehydrogenase / glutarate-semialdehyde dehydrogenase: C7I86_11100.
- 3,4-Dihydroxyphenylethyleneglycol <=> 3,4-Dihydroxymandelaldehyde. 3,4-Dihydroxyphenylethyleneglycol + NAD+ <=> 3,4-Dihydroxymandelaldehyde + NADH + H+ (R04880, EC 1.1.1.1). Catalysed by S-(hydroxymethyl)glutathione dehydrogenase / alcohol dehydrogenase: C7I86_03045.
